AGORA 1.03 Bacteroides clarus YIT 12056: Arginine and proline metabolism
Organism: Bacteroides clarus YIT 12056
23 reactions and 21 genes.

reaction | equation | compartment | EC | gene rule | PMID
1-Pyrroline-4-hydroxy-2-carboxylate aminohydrolase (decyclizing) | 1-Pyrroline-4-hydroxy-2-carboxylate + H2O + H+ <=> 2,5-Dioxopentanoate + Ammonium | cytosol | - | g.3280.peg.687 | -
N-acetylornithine carbamoyltransferase | N(2)-acetyl-L-ornithine + Carbamoyl phosphate => N-Acetyl-L-citrulline + phosphate | cytosol | - | 762984.3.peg.1604 | -
acetylornithine transaminase | N(2)-acetyl-L-ornithine + 2-Oxoglutarate <=> 2-acetamido-5-oxopentanoate + L-glutamate(1-) | cytosol | 2.6.1.11 | 762984.3.peg.1627 | -
glutamate 5-kinase | ATP + L-glutamate(1-) => ADP + L-Glutamate 5-phosphate | cytosol | 2.7.2.11 | 762984.3.peg.1606 | -
Glutamate-5-semialdehyde dehydrogenase, reversible | L-Glutamate 5-phosphate + H+ + NADPH <=> L-Glutamate 5-semialdehyde + NADP+ + phosphate | cytosol | - | 762984.3.peg.1605 | -
ornithine transacetylase | N(2)-acetyl-L-ornithine + L-glutamate(1-) <=> N-acetyl-L-glutamate(2-) + Ornithine | cytosol | 2.3.1.35 | 762984.3.peg.107 | -
acetylglutamate kinase | N-acetyl-L-glutamate(2-) + ATP => N-acetyl-L-gamma-glutamyl phosphate(3-) + ADP | cytosol | 2.7.2.8 | 762984.3.peg.58 | -
putative succinylornthine synthesis (hypothetical reaction) | Ornithine + Succinate => H2O + N2-Succinyl-L-ornithine | cytosol | - | - | -
N-succinyl-L-ornithine transcarbamylase | Carbamoyl phosphate + N2-Succinyl-L-ornithine => phosphate + N-succinyl-L-citrulline | cytosol | - | - | -
N-succinyl-L-citrulline desuccinylase (spontaneous) | H2O + N-succinyl-L-citrulline => L-citrulline + H+ + Succinate | cytosol | - | - | -
Adenosylmethionine decarboxylase | S-Adenosyl-L-methionine + H+ <=> S-Adenosylmethioninamine + CO2 | cytosol | - | - | -
arginine decarboxylase | L-argininium(1+) + H+ => agmatinium(2+) + CO2 | cytosol | 4.1.1.19 | g.3280.peg.2207 | -
Agmantine deiminase | agmatinium(2+) + H2O => N-Carbamoylputrescine + Ammonium | cytosol | - | g.3280.peg.2218 | -
L-Erythro-4-Hydroxyglutamate:2-Oxoglutarate Aminotransferase | 2-Oxoglutarate + erythro-4-hydroxy-L-glutamate(1-) => 4-hydroxy-2-oxoglutarate(2-) + L-glutamate(1-) | cytosol | 2.6.1.23 | g.3280.peg.64 or g.3280.peg.1734 or g.3280.peg.1907 or g.3280.peg.2664 | -
2-dehydro-3-deoxy-phosphogluconate aldolase | 4-hydroxy-2-oxoglutarate(2-) <=> glyoxylate + pyruvate | cytosol | 4.1.3.16, 4.1.3.42 | (g.3280.peg.609 and g.3280.peg.609) or g.3280.peg.609 | -
gamma-glutamyl-gamma aminobutyric acid dehydrogenase | gamma-glutamyl-gamma-butyraldehyde + H2O + NADP+ <=> gamma-glutamyl-gamma aminobutyric acid + 2 H+ + NADPH | cytosol | 1.2.1.- | g.3280.peg.493 | -
Gamma-glutamyl-gamma aminobutyric acid dehydrogenase, NAD | gamma-glutamyl-gamma-butyraldehyde + H2O + NAD+ <=> gamma-glutamyl-gamma aminobutyric acid + 2 H+ + NADH | cytosol | - | g.3280.peg.493 | -
methylthioadenosine nucleosidase | 5-Methylthioadenosine + H2O => 5-Methylthio-D-ribose + Adenine | cytosol | 3.2.2.16, 3.2.2.9 | (g.3280.peg.431 or g.3280.peg.23) and (g.3280.peg.23 or g.3280.peg.431) | -
L-ProlineNADP+ 5-oxidoreductase | NADP+ + L-proline <=> 1-Pyrroline-5-carboxylate + 2 H+ + NADPH | cytosol | - | 762984.3.peg.1626 | -
L-ProlineNAD+ 5-Oxidoreductase | NAD+ + L-proline => 1-Pyrroline-5-carboxylate + 2 H+ + NADH | cytosol | 1.5.1.2, 1.5.99.8 | g.3280.peg.440 | -
Spermidine acetyltransferase | Acetyl-CoA + Spermidine => N(1)-acetylspermidinium(2+) + CoA + H+ | cytosol | 2.3.1.57 | g.3280.peg.2189 | -
Spermidine acetyltransferase (N8) | Acetyl-CoA + Spermidine => CoA + H+ + N(8)-acetylspermidinium(2+) | cytosol | 2.3.1.57, 2.6.1.29 | g.3280.peg.2189 | -
urease | H2O + 2 H+ + Urea => CO2 + 2 Ammonium | cytosol | 3.5.1.5 | g.3280.peg.2080 | -